Pathway: Flagellar assembly - Streptococcus anginosus C1051
KEGG pathway sang02040
Organism: Streptococcus anginosus C1051 (Prokaryotes > Bacteria > Bacilli > Streptococcus)
Derived from the reference map by orthology, which does not show that the pathway is active here.
Class: Cellular Processes > Cell motility

Genes
SAIN_1406: ABC transporter, substrate-binding protein [K02424]
rpoD (SAIN_0907): RNA polymerase sigma factor [K03086]
